One subsystem of MAGs_co_1366 (ParkinsonLab/ChickenGIT_modeling), a genome-scale metabolic model of an organism or community that the file does not name: 8 reactions and 4 genes.

- Glucose-1-phosphate ⇌ D-glucose-6-phosphate in the cytosol. alpha-D-Glucose 1-phosphate 1,6-phosphomutase (EC 5.4.2.2, 2.7.5.1), encoded by MAGs_co_1366_fna28_7906_6290.
- Ribose 1-phosphate ⇌ ribose-5-phosphate in the cytosol. D-Ribose 1,5-phosphomutase (EC 5.4.2.2, 2.7.5.1), encoded by MAGs_co_1366_fna28_7906_6290 or MAGs_co_1366_fna36_9782_10969.
- alpha-D-Hexose 1-phosphate ⇌ alpha-D-Hexose 6-phosphate in the cytosol. alpha-D-Hexose 1-phosphate 1,6-phosphomutase (EC 5.4.2.2, 2.7.5.1), encoded by MAGs_co_1366_fna28_7906_6290.
- branching glycogen → Glycogen in the cytosol. 1,4-alpha-glucan branching enzyme (glycogen -> bglycogen) (EC 2.4.1.18), encoded by MAGs_co_1366_fna77_157_2313.
- Amylose ⇌ Glycogen in the cytosol. 1,4-alpha-glucan branching enzyme (EC 2.4.1.18), encoded by MAGs_co_1366_fna77_157_2313.
- Glucose-1-phosphate ⇌ beta-D-Glucose 6-phosphate in the cytosol. alpha-D-glucose 1,6-phosphomutase (EC 5.4.2.2, 2.7.5.1), encoded by MAGs_co_1366_fna28_7906_6290.
- Ribose 1-phosphate ⇌ alpha-D-Ribose 5-phosphate in the cytosol. D-Ribose 1,5-phosphomutase (EC 5.4.2.2, 2.7.5.1), encoded by MAGs_co_1366_fna28_7906_6290 or MAGs_co_1366_fna36_9782_10969.
- Glycogen + H2O → Maltose + Amylotriose in the extracellular space. debranching enzyme, glycogen α-1,6-glucanohydrolase (EC 3.2.1.68), encoded by MAGs_co_1366_fna77_2395_4434.

Genes: MAGs_co_1366_fna28_7906_6290, MAGs_co_1366_fna36_9782_10969, MAGs_co_1366_fna77_157_2313, MAGs_co_1366_fna77_2395_4434

Subsystem: starch biosynthesis